GCF_000203855.3_ASM20385v3_genomic (zimmmermann-kogadeeva-group/GEMsembler): S-adenosyl-L-methionine cycle II
Organism: an organism or community that the file does not name
4 reactions and 2 genes.

- Homocysteine + 5-Methyltetrahydropteroyltri-L-glutamate → L-Methionine + Tetrahydropteroyltri-L-glutamate in the cytosol. 5-Methyltetrahydropteroyltri-L-glutamate:L-homocysteine S-methyltransferase (EC 2.1.1.14), encoded by NC_004567.2_1260049_1257788.
- H2O + ATP + L-Methionine → PPi + Phosphate + H+ + S-Adenosyl-L-methionine in the cytosol. ATP:L-methionine S-adenosyltransferase (EC 2.5.1.6, 2.4.2.13), encoded by NC_004567.2_1189931_1191112.
- 5-Methyltetrahydropteroyltri-L-glutamate + Selenohomocysteine ⇌ Tetrahydropteroyltri-L-glutamate + Selenomethionine in the cytosol. 5-methyltetrahydropteroyltri-L-glutamate:L-selenohomocysteine Se-methyltransferase (EC 2.1.1.14), encoded by NC_004567.2_1260049_1257788.
- H2O + ATP + Selenomethionine → PPi + Phosphate + H+ + Se-Adenosylselenomethionine in the cytosol. ATP:L-selenomethione S-adenosyltransferase (EC 2.5.1.6, 2.4.2.13), encoded by NC_004567.2_1189931_1191112.